One subsystem of 1496.3080.PATRIC.KEGGprot.bhi (csbl/cdifficile_diet_interactions), a genome-scale metabolic model of an organism or community that the file does not name: 28 reactions and 64 genes.
The model file names no subsystems; reactions are grouped by the subsystem or pathway that their identifiers have in BiGG, VMH, KEGG or MetaCyc, so a group may be only a fragment of its pathway.
Gene identifiers with a prefix, such as cdf:CD630_03340, appear to be sequence matches in KEGG and can belong to other species.

reaction | equation | compartment | EC | gene rule | PMID
ALCOHOL-DEHYDROG-RXN | Ethanol + NAD ⇌ NADH + H+ + Acetaldehyde | cytosol | 1.1.1.1, 1.1.1.71 | cdf:CD630_03340 or pdc:CDIF630_03250 or toc:Toce_0214 or phy:AJ81_06075 or pdc:CDIF630_03291 | -
Aldehyde Dehydrogenase, Putative (Aldh) | H2O + NAD + Acetaldehyde ⇌ NADH + Acetate + 2 H+ | cytosol | 1.2.1.3, 1.2.1.5 | cdf:CD630_22060 | -
Acetate--Coa Ligase (Adp-Forming) | ATP + CoA + Acetate ⇌ ADP + Phosphate + Acetyl-CoA | cytosol | 6.2.1.13 | tba:TERMP_01316 | -
pyruvate synthase | CoA + Pyruvate + 2 Oxidizedferredoxin ⇌ CO2 + Acetyl-CoA + H+ + 2 Reducedferredoxin | cytosol | 1.2.7.-, 1.2.7.1 | pdc:CDIF630_02670 or cdf:CD630_01160 or cdf:CD630_01170 or pfu:PF1771 or cdf:CD630_26820 or pdc:CDIF630_02431 or cdf:CD630_21980 or pdc:CDIF630_02671 | -
DIHYDLIPACETRANS-RXN | Acetyl-CoA + Dihydrolipoamide ⇌ CoA + S-Acetyldihydrolipoamide | cytosol | 2.3.1.12 | cdf:CD630_00380 | -
ATP:alpha-D-glucose 6-phosphotransferase | ATP + ALPHA-D-GLUCOSE ⇌ 6-O-phosphonato-alpha-D-glucopyranose + ADP + H+ | cytosol | 2.7.1.1, 2.7.1.2 | plw:D5F53_09795 or vil:CFK37_10350 or pnr:AT302_01195 or aqt:FN924_15425 or myl:C3E77_01360 or mfla:GO485_10425 or bce:BC0441 or cdf:CD630_24590 or upv:EJN92_03410 | -
Protein-N(pai)-phosphohistidine:sugar N(pai)-phosphotransferase | Protein N-pros-phosphohistidine + ALPHA-D-GLUCOSE ⇌ Protein histidine + 6-O-phosphonato-alpha-D-glucopyranose | cytosol | 2.7.1.69 | cdf:CD630_25120 or cdf:CD630_25100 or cdf:CD630_30300 or vta:B1055 or cdf:CD630_26670 or cdf:CD630_30270 or cdf:CD630_31030 or pdc:CDIF630_03341 | -
Protein-N(pai)-phosphohistidine:sugar N(pai)-phosphotransferase | Salicin + Protein N-pros-phosphohistidine ⇌ Salicin-6P + Protein histidine | cytosol | 2.7.1.69 | cdf:CD630_25120 or cdf:CD630_30270 or sod:Sant_P0089 or cdf:CD630_31030 or pdc:CDIF630_03341 | -
Salicin 6-phosphate glucohydrolase | Salicin-6P + H2O ⇌ Saligenin + beta-D-Glucose 6-phosphate | cytosol | 3.2.1.86 | cdf:CD630_31240 or cdf:CD630_31150 or cdf:CD630_28820 or cdf:CD630_08180 or cdc:CD196_2927 or pdc:CDIF630_03362 or cdf:CD630_30960 or cdf:CD630_30950 or cdf:CD630_03890 | -
Glucokinase | beta-D-Glucose + ATP ⇌ beta-D-Glucose 6-phosphate + ADP + H+ | cytosol | 2.7.1.1, 2.7.1.2 | plw:D5F53_09795 or vil:CFK37_10350 or pnr:AT302_01195 or aqt:FN924_15425 or myl:C3E77_01360 or mfla:GO485_10425 or bce:BC0441 or cdf:CD630_24590 or upv:EJN92_03410 | -
Glucose-6-Phosphate Isomerase | D-glucose-6-phosphate ⇌ beta-D-Glucose 6-phosphate | cytosol | 5.1.3.15, 5.3.1.9 | cdf:CD630_32850 | -
Glucose-6-Phosphate Isomerase | beta-D-Glucose 6-phosphate ⇌ D-fructose-6-phosphate | cytosol | 5.3.1.9 | cdf:CD630_32850 | -
Arbutin 6-phosphate glucohydrolase | Arbutin-6P + H2O ⇌ Quinol + beta-D-Glucose 6-phosphate | cytosol | 3.2.1.86 | cdf:CD630_31240 or cdf:CD630_31150 or cdf:CD630_28820 or cdf:CD630_08180 or cdc:CD196_2927 or pdc:CDIF630_03362 or cdf:CD630_30960 or cdf:CD630_30950 or cdf:CD630_03890 | -
Protein-N(pai)-phosphohistidine:sugar N(pai)-phosphotransferase | Ursin + Protein N-pros-phosphohistidine ⇌ Arbutin-6P + Protein histidine | cytosol | 2.7.1.69 | cdf:CD630_25120 or cdf:CD630_30270 or sod:Sant_P0089 or cdf:CD630_31030 or pdc:CDIF630_03341 | -
RXN-6182 | 6-O-phosphonato-alpha-D-glucopyranose ⇌ 6-O-phosphonato-beta-D-fructofuranose | cytosol | 5.3.1.9 | cdf:CD630_32850 | -
6-phosphofructokinase | ATP + 6-O-phosphonato-beta-D-fructofuranose ⇌ ADP + H+ + 1,6-di-O-phosphonato-beta-D-fructofuranose | cytosol | 2.7.1.11 | cdf:CD630_33950 or pdc:CDIF630_03359 or cdf:CD630_31100 | -
1,6-Diphosphofructose aldolase | 1,6-di-O-phosphonato-beta-D-fructofuranose ⇌ Glycerone-phosphate + Glyceraldehyde3-phosphate | cytosol | 4.1.2.13 | cdc:CD196_2932 or cdc:CD196_0388 | -
Triosephosphate Isomerase | Glyceraldehyde3-phosphate ⇌ Glycerone-phosphate | cytosol | 5.3.1.1 | cdf:CD630_31720 | -
3-phosphoglyceraldehyde dehydrogenase | NAD + Phosphate + Glyceraldehyde3-phosphate ⇌ 1,3-Bisphospho-D-glycerate + NADH + H+ | cytosol | 1.2.1.12, 1.2.1.59 | cdf:CD630_31740 or pdc:CDIF630_01964 | -
3-PGK | ATP + 3-Phosphoglycerate ⇌ ADP + 1,3-Bisphospho-D-glycerate | cytosol | 2.7.2.3 | dsd:GD606_04755 or cdf:CD630_31730 | -
D-glyceraldehyde 3-phosphate:NADP+ oxidoreductase | H2O + NADP + Glyceraldehyde3-phosphate ⇌ NADPH + 2 H+ + 3-Phosphoglycerate | cytosol | 1.2.1.9 | cdf:CD630_05800 | -
D-fructose 1,6-diphosphatase | H2O + 1,6-di-O-phosphonato-beta-D-fructofuranose ⇌ Phosphate + 6-O-phosphonato-beta-D-fructofuranose | cytosol | 3.1.3.11 | cdf:CD630_11910 | -
Itp:Oxaloacetate Carboxy-Lyase (Adding Itp; Phosphoenolpyruvate-Forming) | Oxaloacetate + ITP → CO2 + Phosphoenolpyruvate + IDP | cytosol | 4.1.1.32 | tbm:BK010_04020 | -
Gtp:Oxaloacetate Carboxy-Lyase (Adding Gtp;Phosphoenolpyruvate-Forming) | Oxaloacetate + GTP ⇌ CO2 + GDP + Phosphoenolpyruvate | cytosol | 4.1.1.32 | tbm:BK010_04020 | -
14-3-2-protein | 2-Phospho-D-glycerate ⇌ H2O + Phosphoenolpyruvate | cytosol | 4.2.1.11 | cdf:CD630_31700 | -
Enzyme N6-(Dihydrolipoyl)Lysine:Nad+ Oxidoreductase; Dihydrolipoyl Dehydrogenase | Dihydrolipoamide-E + NAD ⇌ Enzyme N6-(lipoyl)lysine + NADH + H+ | cytosol | 1.8.1.4 | cdf:CD630_07230 or cdf:CD630_00390 | -
Phosphoglucomutase | Glucose-1-phosphate ⇌ D-glucose-6-phosphate | cytosol | 5.4.2.2, 5.4.2.5 | cdf:CD630_15770 or salx:SALLE_v1c03860 or cdf:CD630_27800 | -
Aldose 1-epimerase | D-Glucose ⇌ beta-D-Glucose | cytosol | 5.1.3.3 | synp:Syn7502_02178 | -

Subsystem: Glycolysis / Gluconeogenesis